One subsystem of Recon2.2_FBC_gene_names_fixed (PhysiCelldFBA/dfba_sbml_models), a genome-scale metabolic model of an organism or community that the file does not name: 46 reactions and 11 genes.
The model file names no subsystems; reactions are grouped by the subsystem or pathway that their identifiers have in BiGG, VMH, KEGG or MetaCyc, so a group may be only a fragment of its pathway.

reaction | equation | compartment | EC | gene rule | PMID
UDP-GlcNAc:betaGal beta-1,3-N-acetylglucosaminyltransferase 5 | beta-D-galactosyl-(1->4)-beta-D-glucosyl-(1<->1)-N-acylsphingosine + UDP-N-acetyl-alpha-D-glucosamine(2-) -> N-acetyl-beta-D-glucosaminyl-(1->3)-beta-D-galactosyl-(1->4)-beta-D-glucosylceramide + H+ + UDP(3-) | Golgi apparatus | - | HGNC_15684 | -
Beta galactosyltransferase | N-acetyl-beta-D-glucosaminyl-(1->3)-beta-D-galactosyl-(1->4)-beta-D-glucosylceramide + UDP-D-galactose(2-) -> Lc4Cer + H+ + UDP(3-) | Golgi apparatus | - | - | -
Galactoside 2-alpha-L-fucosyltransferase 1 | Lc4Cer + GDP-L-fucose(2-) -> alpha-L-Fuc-(1->2)-beta-D-Gal-(1->3)-beta-D-GlcNAc-(1->4)-beta-D-Gal-(1->4)-beta-D-Glc-(1->1')-Cer + GDP(3-) + H+ | Golgi apparatus | 2.4.1.69 | HGNC_4012 | -
ABO blood group (transferase A, alpha 1-3-N-acetylgalactosaminyltransferase; transferase B, alpha 1-3-galactosyltransferase) | alpha-L-Fuc-(1->2)-beta-D-Gal-(1->3)-beta-D-GlcNAc-(1->4)-beta-D-Gal-(1->4)-beta-D-Glc-(1->1')-Cer + UDP-N-acetyl-D-galactosamine(2-) -> alpha-D-GalNAc-(1->3)-[alpha-L-Fuc-(1->2)]-beta-D-Gal-(1->3)-beta-D-GlcNAc-(1->3)-beta-D-Gal-(1->4)-beta-D-Glc-(1->1')-Cer + H+ + UDP(3-) | Golgi apparatus | - | HGNC_79 | -
UDP-GlcNAc:betaGal beta-1,3-N-acetylglucosaminyltransferase 3, Golgi apparatus | alpha-D-GalNAc-(1->3)-[alpha-L-Fuc-(1->2)]-beta-D-Gal-(1->3)-beta-D-GlcNAc-(1->3)-beta-D-Gal-(1->4)-beta-D-Glc-(1->1')-Cer + UDP-D-galactose(2-) -> alpha-D-GalNAc-(1->3)-[alpha-L-Fuc-(1->2)]-beta-D-Gal-(1->3)-beta-D-GlcNAc-(1->3)-alpha-D-Gal-(1->4)-beta-D-Gal-(1->4)-beta-D-Glc-(1->1')-Cer + H+ + UDP(3-) | Golgi apparatus | - | HGNC_13528 | -
Galactoside 2-alpha-L-fucosyltransferase 1 | alpha-D-GalNAc-(1->3)-[alpha-L-Fuc-(1->2)]-beta-D-Gal-(1->3)-beta-D-GlcNAc-(1->3)-alpha-D-Gal-(1->4)-beta-D-Gal-(1->4)-beta-D-Glc-(1->1')-Cer + GDP-L-fucose(2-) -> alpha-Fuc-(1->2)-[alpha-Fuc-(1->2)-beta-Gal-(1->3)-alpha-GalNAc-(1->3)]-beta-Gal-(1->4)-beta-GlcNAc-(1->3)-beta-Gal-(1->4)-beta-Glc-(1<->1')-Cer + GDP(3-) + H+ | Golgi apparatus | - | HGNC_4012 | -
ABO blood group (transferase A, alpha 1-3-N-acetylgalactosaminyltransferase; transferase B, alpha 1-3-galactosyltransferase) | alpha-Fuc-(1->2)-[alpha-Fuc-(1->2)-beta-Gal-(1->3)-alpha-GalNAc-(1->3)]-beta-Gal-(1->4)-beta-GlcNAc-(1->3)-beta-Gal-(1->4)-beta-Glc-(1<->1')-Cer + UDP-N-acetyl-D-galactosamine(2-) -> alpha-GalNAc-(1->3)-[alpha-Fuc-(1->2)]-beta-Gal-(1->3)-alpha-GalNAc-(1->3)-[alpha-Fuc-(1->2)]-beta-Gal-(1->4)-beta-GlcNAc-(1->3)-beta-Gal-(1->4)-beta-Glc-(1->1')-Cer + H+ + UDP(3-) | Golgi apparatus | - | HGNC_79 | -
fucosyltransferase 3 (galactoside 3(4)-L-fucosyltransferase, Lewis blood group included) 1 | alpha-D-GalNAc-(1->3)-[alpha-L-Fuc-(1->2)]-beta-D-Gal-(1->3)-beta-D-GlcNAc-(1->3)-beta-D-Gal-(1->4)-beta-D-Glc-(1->1')-Cer + GDP-L-fucose(2-) -> alpha-D-GalNAc-(1->3)-[alpha-L-Fuc-(1->2)]-beta-D-Gal-(1->3)-[alpha-L-Fuc-(1->4)]-beta-D-GlcNAc-(1->3)-beta-D-Gal-(1->4)-beta-D-Glc-(1->1')-Cer + GDP(3-) + H+ | Golgi apparatus | - | HGNC_4014 | -
ABO blood group (transferase A, alpha 1-3-N-acetylgalactosaminyltransferase; transferase B, alpha 1-3-galactosyltransferase) | alpha-L-Fuc-(1->2)-beta-D-Gal-(1->3)-beta-D-GlcNAc-(1->4)-beta-D-Gal-(1->4)-beta-D-Glc-(1->1')-Cer + UDP-D-galactose(2-) -> alpha-D-Galp-(1->3)-[alpha-L-Fucp-(1->2)]-beta-D-Galp-(1->3)-beta-D-GlcpNAc-(1->3)-beta-D-Galp-(1->4)-beta-D-Glcp-(1->1')-Cer + H+ + UDP(3-) | Golgi apparatus | - | HGNC_79 | -
fucosyltransferase 3 (galactoside 3(4)-L-fucosyltransferase, Lewis blood group included) 1 | alpha-D-Galp-(1->3)-[alpha-L-Fucp-(1->2)]-beta-D-Galp-(1->3)-beta-D-GlcpNAc-(1->3)-beta-D-Galp-(1->4)-beta-D-Glcp-(1->1')-Cer + GDP-L-fucose(2-) -> (Gal)3 (Glc)1 (GlcNAc)1 (LFuc)2 (Cer)1 + GDP(3-) + H+ | Golgi apparatus | - | HGNC_4014 | -
fucosyltransferase 3 (galactoside 3(4)-L-fucosyltransferase, Lewis blood group included) 1 | alpha-L-Fuc-(1->2)-beta-D-Gal-(1->3)-beta-D-GlcNAc-(1->4)-beta-D-Gal-(1->4)-beta-D-Glc-(1->1')-Cer + GDP-L-fucose(2-) -> Leb glycolipid + GDP(3-) + H+ | Golgi apparatus | - | HGNC_4014 | -
fucosyltransferase 3 (galactoside 3(4)-L-fucosyltransferase, Lewis blood group included) 1 | Lc4Cer + GDP-L-fucose(2-) -> Lea glycolipid + GDP(3-) + H+ | Golgi apparatus | - | HGNC_4014 | -
ST3 beta-galactoside alpha-2,3-sialyltransferase 3 | CMP-N-acetyl-beta-neuraminate(2-) + Lc4Cer -> (Gal)3 (Glc)1 (GlcNAc)1 (Cer)1 + CMP(2-) + H+ | Golgi apparatus | - | HGNC_10866 | -
fucosyltransferase 3 (galactoside 3(4)-L-fucosyltransferase, Lewis blood group included) 1 | (Gal)3 (Glc)1 (GlcNAc)1 (Cer)1 + GDP-L-fucose(2-) -> IV3-a-Neu5Ac,III4-a-Fuc-Lc4Cer + GDP(3-) + H+ | Golgi apparatus | - | HGNC_4014 | -
UDP-GlcNAc:betaGal beta-1,3-N-acetylglucosaminyltransferase 3, Golgi apparatus | N-acetyl-beta-D-glucosaminyl-(1->3)-beta-D-galactosyl-(1->4)-beta-D-glucosylceramide + UDP-D-galactose(2-) -> beta-D-galactosyl-(1->4)-N-acetyl-beta-D-glucosaminyl-(1->3)-beta-D-galactosyl-(1->4)-beta-D-glucosylceramide + H+ + UDP(3-) | Golgi apparatus | - | HGNC_13528 | -
UDP-GlcNAc:betaGal beta-1,3-N-acetylglucosaminyltransferase 1 | beta-D-galactosyl-(1->4)-N-acetyl-beta-D-glucosaminyl-(1->3)-beta-D-galactosyl-(1->4)-beta-D-glucosylceramide + UDP-N-acetyl-alpha-D-glucosamine(2-) -> N-acetyl-beta-D-glucosaminyl-(1->3)-beta-D-galactosyl-(1->4)-N-acetyl-beta-D-glucosaminyl-(1->3)-beta-D-galactosyl-(1->4)-beta-D-glucosylceramide + H+ + UDP(3-) | Golgi apparatus | - | HGNC_15629 | -
UDP-GlcNAc:betaGal beta-1,3-N-acetylglucosaminyltransferase 3, Golgi apparatus | N-acetyl-beta-D-glucosaminyl-(1->3)-beta-D-galactosyl-(1->4)-N-acetyl-beta-D-glucosaminyl-(1->3)-beta-D-galactosyl-(1->4)-beta-D-glucosylceramide + UDP-D-galactose(2-) -> beta-D-Gal-(1->4)-beta-D-GlcNAc-(1->3)-beta-D-Gal-(1->4)-beta-D-GlcNAc-(1->3)-beta-D-Gal-(1->4)-beta-D-Glc-(1<->1')-Cer + H+ + UDP(3-) | Golgi apparatus | - | HGNC_13528 | -
UDP-GlcNAc:betaGal beta-1,3-N-acetylglucosaminyltransferase 1 | beta-D-Gal-(1->4)-beta-D-GlcNAc-(1->3)-beta-D-Gal-(1->4)-beta-D-GlcNAc-(1->3)-beta-D-Gal-(1->4)-beta-D-Glc-(1<->1')-Cer + UDP-N-acetyl-alpha-D-glucosamine(2-) -> beta-D-GlcNAc-(1->3)-[beta-D-Gal-(1->4)-beta-D-GlcNAc-(1->6)]-beta-D-Gal-(1->4)-beta-D-GlcNAc-(1->3)-beta-D-Gal-(1->4)-beta-D-Glc-(1<->1')-Cer + H+ + UDP(3-) | Golgi apparatus | - | HGNC_15629 | -
UDP-GlcNAc:betaGal beta-1,3-N-acetylglucosaminyltransferase 3, Golgi apparatus | beta-D-GlcNAc-(1->3)-[beta-D-Gal-(1->4)-beta-D-GlcNAc-(1->6)]-beta-D-Gal-(1->4)-beta-D-GlcNAc-(1->3)-beta-D-Gal-(1->4)-beta-D-Glc-(1<->1')-Cer + UDP-D-galactose(2-) -> nLc8Cer + H+ + UDP(3-) | Golgi apparatus | - | HGNC_13528 | -
Alpha-(1,3)-fucosyltransferase | nLc8Cer + GDP-L-fucose(2-) -> beta-D-Gal-(1->4)-beta-D-GlcNAc-(1->3)-[alpha-L-Fuc-(1->2)-beta-D-Gal-(1->4)-beta-D-GlcNAc-(1->6)]-beta-D-Gal-(1->4)-beta-D-GlcNAc-(1->3)-beta-D-Gal-(1->4)-beta-D-Glc-(1<->1')-Cer + GDP(3-) + H+ | Golgi apparatus | - | HGNC_4020 | -
Alpha-(1,3)-fucosyltransferase | beta-D-Gal-(1->4)-beta-D-GlcNAc-(1->3)-[alpha-L-Fuc-(1->2)-beta-D-Gal-(1->4)-beta-D-GlcNAc-(1->6)]-beta-D-Gal-(1->4)-beta-D-GlcNAc-(1->3)-beta-D-Gal-(1->4)-beta-D-Glc-(1<->1')-Cer + GDP-L-fucose(2-) -> (Gal)4 (Glc)1 (GlcNAc)3 (LFuc)2 (Cer)1 + GDP(3-) + H+ | Golgi apparatus | - | HGNC_4020 | -
Alpha-(1,3)-fucosyltransferase | (Gal)4 (Glc)1 (GlcNAc)3 (LFuc)2 (Cer)1 + GDP-L-fucose(2-) -> (Gal)4 (Glc)1 (GlcNAc)3 (LFuc)3 (Cer)1 + GDP(3-) + H+ | Golgi apparatus | - | HGNC_4020 | -
Galactoside 2-alpha-L-fucosyltransferase 1 | beta-D-Gal-(1->4)-beta-D-GlcNAc-(1->3)-beta-D-Gal-(1->4)-beta-D-GlcNAc-(1->3)-beta-D-Gal-(1->4)-beta-D-Glc-(1<->1')-Cer + GDP-L-fucose(2-) -> alpha-L-Fuc-(1->2)-beta-D-Gal-(1->4)-beta-D-GlcNAc-(1->3)-beta-D-Gal-(1->4)-beta-D-GlcNAc-(1->3)-beta-D-Gal-(1->4)-beta-D-Glc-(1->1')-Cer + GDP(3-) + H+ | Golgi apparatus | - | HGNC_4012 | -
ABO blood group (transferase A, alpha 1-3-N-acetylgalactosaminyltransferase; transferase B, alpha 1-3-galactosyltransferase) | alpha-L-Fuc-(1->2)-beta-D-Gal-(1->4)-beta-D-GlcNAc-(1->3)-beta-D-Gal-(1->4)-beta-D-GlcNAc-(1->3)-beta-D-Gal-(1->4)-beta-D-Glc-(1->1')-Cer + UDP-N-acetyl-D-galactosamine(2-) -> alpha-D-GalNAc-(1->3)-[alpha-L-Fuc-(1->2)]-beta-D-Gal-(1->4)-beta-D-GlcNAc-(1->3)-beta-D-Gal-(1->4)-beta-D-GlcNAc-(1->3)-beta-D-Gal-(1->4)-beta-D-Glc-(1->1')-Cer + H+ + UDP(3-) | Golgi apparatus | - | HGNC_79 | -
UDP-GlcNAc:betaGal beta-1,3-N-acetylglucosaminyltransferase 3, Golgi apparatus | alpha-D-GalNAc-(1->3)-[alpha-L-Fuc-(1->2)]-beta-D-Gal-(1->4)-beta-D-GlcNAc-(1->3)-beta-D-Gal-(1->4)-beta-D-GlcNAc-(1->3)-beta-D-Gal-(1->4)-beta-D-Glc-(1->1')-Cer + UDP-D-galactose(2-) -> (Gal)4 (GalNAc)1 (Glc)1 (GlcNAc)2 (LFuc)1 (Cer)1 + H+ + UDP(3-) | Golgi apparatus | - | HGNC_13528 | -
Galactoside 2-alpha-L-fucosyltransferase 1 | (Gal)4 (GalNAc)1 (Glc)1 (GlcNAc)2 (LFuc)1 (Cer)1 + GDP-L-fucose(2-) -> (Gal)4 (GalNAc)1 (Glc)1 (GlcNAc)2 (LFuc)2 (Cer)1 + GDP(3-) + H+ | Golgi apparatus | - | HGNC_4012 | -
ABO blood group (transferase A, alpha 1-3-N-acetylgalactosaminyltransferase; transferase B, alpha 1-3-galactosyltransferase) | (Gal)4 (GalNAc)1 (Glc)1 (GlcNAc)2 (LFuc)2 (Cer)1 + UDP-N-acetyl-D-galactosamine(2-) -> Type IIIAb + H+ + UDP(3-) | Golgi apparatus | - | HGNC_79 | -
ABO blood group (transferase A, alpha 1-3-N-acetylgalactosaminyltransferase; transferase B, alpha 1-3-galactosyltransferase) | alpha-L-Fuc-(1->2)-beta-D-Gal-(1->4)-beta-D-GlcNAc-(1->3)-beta-D-Gal-(1->4)-beta-D-GlcNAc-(1->3)-beta-D-Gal-(1->4)-beta-D-Glc-(1->1')-Cer + UDP-D-galactose(2-) -> (Gal)4 (Glc)1 (GlcNAc)2 (LFuc)1 (Cer)1 + H+ + UDP(3-) | Golgi apparatus | - | HGNC_79 | -
Alpha-(1,3)-fucosyltransferase | alpha-L-Fuc-(1->2)-beta-D-Gal-(1->4)-beta-D-GlcNAc-(1->3)-beta-D-Gal-(1->4)-beta-D-GlcNAc-(1->3)-beta-D-Gal-(1->4)-beta-D-Glc-(1->1')-Cer + GDP-L-fucose(2-) -> (Gal)3 (Glc)1 (GlcNAc)2 (LFuc)2 (Cer)1 + GDP(3-) + H+ | Golgi apparatus | - | HGNC_4020 | -
Alpha-(1,3)-fucosyltransferase | (Gal)3 (Glc)1 (GlcNAc)2 (LFuc)2 (Cer)1 + GDP-L-fucose(2-) -> (Gal)3 (Glc)1 (GlcNAc)2 (LFuc)3 (Cer)1 + GDP(3-) + H+ | Golgi apparatus | - | HGNC_4020 | -
Alpha-(1,3)-fucosyltransferase | beta-D-Gal-(1->4)-beta-D-GlcNAc-(1->3)-beta-D-Gal-(1->4)-beta-D-GlcNAc-(1->3)-beta-D-Gal-(1->4)-beta-D-Glc-(1<->1')-Cer + GDP-L-fucose(2-) -> V3Fuc-nLc6Cer + GDP(3-) + H+ | Golgi apparatus | - | HGNC_4020 | -
Alpha-(1,3)-fucosyltransferase | V3Fuc-nLc6Cer + GDP-L-fucose(2-) -> V3Fuc,III3Fuc-nLc6Cer + GDP(3-) + H+ | Golgi apparatus | - | HGNC_4020 | -
Alpha-(1,3)-fucosyltransferase | beta-D-Gal-(1->4)-beta-D-GlcNAc-(1->3)-beta-D-Gal-(1->4)-beta-D-GlcNAc-(1->3)-beta-D-Gal-(1->4)-beta-D-Glc-(1<->1')-Cer + GDP-L-fucose(2-) -> III3Fuc-nLc6Cer + GDP(3-) + H+ | Golgi apparatus | - | HGNC_4020 | -
N-acetyllactosaminide beta-1,6-N-acetylglucosaminyl-transferase | beta-D-Gal-(1->4)-beta-D-GlcNAc-(1->3)-beta-D-Gal-(1->4)-beta-D-GlcNAc-(1->3)-beta-D-Gal-(1->4)-beta-D-Glc-(1<->1')-Cer + UDP-N-acetyl-alpha-D-glucosamine(2-) -> beta-D-Gal-(1->4)-beta-D-GlcNAc-(1->3)-[beta-D-GlcNAc-(1->6)]-beta-D-Gal-(1->4)-beta-D-GlcNAc-(1->3)-beta-D-Gal-(1->4)-beta-D-Glc-(1<->1')-Cer + H+ + UDP(3-) | Golgi apparatus | - | HGNC_4204 | -
UDP-GlcNAc:betaGal beta-1,3-N-acetylglucosaminyltransferase 3, Golgi apparatus | beta-D-Gal-(1->4)-beta-D-GlcNAc-(1->3)-[beta-D-GlcNAc-(1->6)]-beta-D-Gal-(1->4)-beta-D-GlcNAc-(1->3)-beta-D-Gal-(1->4)-beta-D-Glc-(1<->1')-Cer + UDP-D-galactose(2-) -> beta-D-Gal-(1->4)-beta-D-GlcNAc-(1->3)-[beta-D-Gal-(1->4)-beta-D-GlcNAc-(1->6)]-beta-D-Gal-(1->4)-beta-D-GlcNAc-(1->3)-beta-D-Gal-(1->4)-beta-D-Glc-(1<->1')-Cer + H+ + UDP(3-) | Golgi apparatus | - | HGNC_13528 | -
Galactoside 2-alpha-L-fucosyltransferase 1 | beta-D-Gal-(1->4)-beta-D-GlcNAc-(1->3)-[beta-D-Gal-(1->4)-beta-D-GlcNAc-(1->6)]-beta-D-Gal-(1->4)-beta-D-GlcNAc-(1->3)-beta-D-Gal-(1->4)-beta-D-Glc-(1<->1')-Cer + 2 GDP-L-fucose(2-) -> alpha-L-Fuc-(1->2)-beta-D-Gal-(1->4)-beta-D-GlcNAc-(1->3)-[alpha-L-Fuc-(1->2)-beta-D-Gal-(1->4)-beta-D-GlcNAc-(1->6)]-beta-D-Gal-(1->4)-beta-D-GlcNAc-(1->3)-beta-D-Gal-(1->4)-beta-D-Glc-(1<->1')-Cer + 2 GDP(3-) + 2 H+ | Golgi apparatus | - | HGNC_4012 | -
ABO blood group (transferase A, alpha 1-3-N-acetylgalactosaminyltransferase; transferase B, alpha 1-3-galactosyltransferase) | alpha-L-Fuc-(1->2)-beta-D-Gal-(1->4)-beta-D-GlcNAc-(1->3)-[alpha-L-Fuc-(1->2)-beta-D-Gal-(1->4)-beta-D-GlcNAc-(1->6)]-beta-D-Gal-(1->4)-beta-D-GlcNAc-(1->3)-beta-D-Gal-(1->4)-beta-D-Glc-(1<->1')-Cer + 2 UDP-D-galactose(2-) -> alpha-D-Gal-(1->3)-beta-D-Gal-(1->4)-[alpha-L-Fuc-(1->3)]-beta-D-GlcNAc-(1->3)-[alpha-D-Gal-(1->3)-beta-D-Gal-(1->4)-[alpha-L-Fuc-(1->3)]-beta-D-GlcNAc-(1->6)]-beta-D-Gal-(1->4)-beta-D-GlcNAc-(1->3)-beta-D-Gal-(1->4)-beta-D-Glc-(1<->1')-Cer + 2 H+ + 2 UDP(3-) | Golgi apparatus | - | HGNC_79 | -
Type 2 lactosamine alpha-2,3-sialyltransferase | CMP-N-acetyl-beta-neuraminate(2-) + beta-D-Gal-(1->4)-beta-D-GlcNAc-(1->3)-beta-D-Gal-(1->4)-beta-D-GlcNAc-(1->3)-beta-D-Gal-(1->4)-beta-D-Glc-(1<->1')-Cer -> VI3NeuAc-nLc6Cer + CMP(2-) + H+ | Golgi apparatus | - | HGNC_18080 | -
Galactoside 2-alpha-L-fucosyltransferase 1 | beta-D-galactosyl-(1->4)-N-acetyl-beta-D-glucosaminyl-(1->3)-beta-D-galactosyl-(1->4)-beta-D-glucosylceramide + GDP-L-fucose(2-) -> Type IIH glycolipid + GDP(3-) + H+ | Golgi apparatus | - | HGNC_4012 | -
ABO blood group (transferase A, alpha 1-3-N-acetylgalactosaminyltransferase; transferase B, alpha 1-3-galactosyltransferase) | Type IIH glycolipid + UDP-D-galactose(2-) -> (Gal)3 (Glc)1 (GlcNAc)1 (LFuc)1 (Cer)1 + H+ + UDP(3-) | Golgi apparatus | - | HGNC_79 | -
ABO blood group (transferase A, alpha 1-3-N-acetylgalactosaminyltransferase; transferase B, alpha 1-3-galactosyltransferase) | Type IIH glycolipid + UDP-N-acetyl-D-galactosamine(2-) -> alpha-D-GalNAc-(1->3)-[alpha-L-Fuc-(1->2)]-beta-D-Gal-(1->3)-beta-D-GlcNAc-(1->3)-beta-D-Gal-(1->4)-beta-D-Glc-(1->1')-Cer + H+ + UDP(3-) | Golgi apparatus | - | HGNC_79 | -
Alpha-(1,3)-fucosyltransferase | Type IIH glycolipid + GDP-L-fucose(2-) -> alpha-L-Fuc-(1->2)-beta-D-Gal-(1->4)-[alpha-L-Fuc-(1->3)]-beta-D-GlcNAc-(1->3)-beta-D-Gal-(1->4)-beta-D-Glc-(1->1')-Cer + GDP(3-) + H+ | Golgi apparatus | - | HGNC_4020 | -
Alpha-(1,3)-fucosyltransferase | beta-D-galactosyl-(1->4)-N-acetyl-beta-D-glucosaminyl-(1->3)-beta-D-galactosyl-(1->4)-beta-D-glucosylceramide + GDP-L-fucose(2-) -> Lacto-N-fucopentaosyl III ceramide + GDP(3-) + H+ | Golgi apparatus | - | HGNC_4020 | -
Type 2 lactosamine alpha-2,3-sialyltransferase | CMP-N-acetyl-beta-neuraminate(2-) + beta-D-galactosyl-(1->4)-N-acetyl-beta-D-glucosaminyl-(1->3)-beta-D-galactosyl-(1->4)-beta-D-glucosylceramide -> alpha-Neup5NAc-(2->3)-beta-D-Galp-(1->4)-beta-D-GlcpNAc-(1->3)-beta-D-Galp-(1->4)-beta-D-Glcp-(1<->1')-Cer + CMP(2-) | Golgi apparatus | 2.4.99.10 | HGNC_18080 | -
Alpha-(1,3)-fucosyltransferase | alpha-Neup5NAc-(2->3)-beta-D-Galp-(1->4)-beta-D-GlcpNAc-(1->3)-beta-D-Galp-(1->4)-beta-D-Glcp-(1<->1')-Cer + GDP-L-fucose(2-) -> alpha-Neu5Ac-(2->3)-beta-D-Gal (1->4)-[alpha-L-Fuc-(1->3)]-beta-D-GlcNAc-(1->3)-beta-D-Gal-(1->4)-beta-D-Glc-(1<->1')-Cer + GDP(3-) + H+ | Golgi apparatus | - | HGNC_4020 | -
Alpha-2,8-sialyltransferase 8E | alpha-Neup5NAc-(2->3)-beta-D-Galp-(1->4)-beta-D-GlcpNAc-(1->3)-beta-D-Galp-(1->4)-beta-D-Glcp-(1<->1')-Cer + CMP-N-acetyl-beta-neuraminate(2-) -> 3,8-LD1 + CMP(2-) + 2 H+ | Golgi apparatus | - | HGNC_17827 | -

Genes: HGNC_79, HGNC_15629, HGNC_13528, HGNC_15684, HGNC_4012, HGNC_4014, HGNC_4020, HGNC_4204, HGNC_10866, HGNC_18080, HGNC_17827

Subsystem: Blood Group Biosynthesis